Path2Models BMID000000141323: Reactions with no subsystem (part 3 of 4)
Organism: Streptococcus pasteurianus (strain ATCC 43144 / JCM 5346 / CDC 1723-81)
551 reactions and 351 genes.

- H2O + methionine-alanine dipeptide <=> L-alanine zwitterion + L-methionine zwitterion in the intracellular. MNXR63974_i (EC 3.4.13.18), encoded by MetaCyc_GJYA_668_MONOMER.
- L-leucine zwitterion + L-alanine zwitterion <=> ala-leu + H2O in the intracellular. MNXR14387_i (EC 3.4.11.1, 3.4.11.14, 3.4.11.23, 3.4.13.12, 3.4.13.18, 3.4.13.19, 3.4.13.20), encoded by MetaCyc_GJYA_668_MONOMER.
- H2O + ala-gln <=> L-alanine zwitterion + L-glutamine zwitterion in the intracellular. MNXR63967_i (EC 3.4.13.18), encoded by MetaCyc_GJYA_668_MONOMER.
- H2O + ala-thr <=> L-threonine zwitterion + L-alanine zwitterion in the intracellular. MNXR63970_i (EC 3.4.13.18), encoded by MetaCyc_GJYA_668_MONOMER.
- glycine + L-alanine zwitterion <=> ala-gly + H2O in the intracellular. MNXR63968_i (EC 3.4.13.18), encoded by MetaCyc_GJYA_668_MONOMER.
- H2O + L-alanyl-L-glutamate <=> L-alanine zwitterion + L-glutamate in the intracellular. MNXR39728_i (EC 3.4.13.18), encoded by MetaCyc_GJYA_668_MONOMER.
- H2O + ala-his <=> L-histidine zwitterion + L-alanine zwitterion in the intracellular. MNXR63969_i (EC 3.4.13.18), encoded by MetaCyc_GJYA_668_MONOMER.
- L-glutamate + N-acetylglutaminylglutamine amide <=> L-glutamine zwitterion + N-acetylglutaminylglutamine in the intracellular. MNXR63001_i, encoded by MetaCyc_GJYA_1436_MONOMER or MetaCyc_GJYA_1754_MONOMER.
- H2O + gly-gln <=> glycine + L-glutamine zwitterion in the intracellular. MNXR63972_i (EC 3.4.13.18), encoded by MetaCyc_GJYA_668_MONOMER.
- H2O + gly-met <=> glycine + L-methionine zwitterion in the intracellular. MNXR63965_i (EC 3.4.13.18), encoded by MetaCyc_GJYA_668_MONOMER.
- L-proline + glycine <=> Gly-Pro + H2O in the intracellular. MNXR55045_i (EC 3.4.11.2, 3.4.13.18, 3.4.13.9, 3.4.24.54), encoded by MetaCyc_GJYA_668_MONOMER.
- H2O + glycyl-L-glutamate <=> glycine + L-glutamate in the intracellular. MNXR63973_i (EC 3.4.13.18), encoded by MetaCyc_GJYA_668_MONOMER.
- a 5,10-methylene-tetrahydrofolate + ATP + L-glutamate <=> a 5,10-methylene-tetrahydrofolate + ADP + phosphate in the intracellular. MNXR37935_i (EC 6.3.2.17), encoded by MetaCyc_GJYA_1154_MONOMER or MetaCyc_GJYA_1340_MONOMER.
- ATP + an N10-formyl-tetrahydrofolate + L-glutamate <=> ADP + an N10-formyl-tetrahydrofolate + phosphate in the intracellular. MNXR37110_i (EC 6.3.2.17), encoded by MetaCyc_GJYA_1154_MONOMER or MetaCyc_GJYA_1340_MONOMER.
- ADP + an N10-formyl-tetrahydrofolate + phosphate <=> a tetrahydrofolate-glutamate + ATP + formate in the intracellular. MNXR22734_i (EC 6.3.4.3), encoded by MetaCyc_GJYA_1043_MONOMER.
- formate + 4-amino-5-aminomethyl-2-methylpyrimidine <=> formylaminopyrimidine + H2O in the intracellular. MNXR22260_i (EC 3.5.1.-), no gene assigned.
- H2O + formyl-L-methionyl peptide <=> H(+) + formate + methionyl peptide in the intracellular. Formyl-L-methionyl peptide amidohydrolase (EC 3.5.1.88), encoded by MetaCyc_GJYA_237_MONOMER or MetaCyc_GJYA_1263_MONOMER. KEGG R05635.
- H2O + GTP <=> H(+) + formate + 7,8-dihydroneopterin 3'-triphosphate(4-) in the intracellular. GTP 7,8-8,9-dihydrolase (EC 3.5.4.16), encoded by MetaCyc_GJYA_1153_MONOMER. KEGG R00424.
- H(+) + N(2)-formyl-N(1)-(5-phospho-D-ribosyl)glycinamide(2-) + ADP + phosphate <=> ATP + formate + N(1)-(5-phospho-D-ribosyl)glycinamide(1-) in the intracellular. glycinamide ribonucleotide transformylase (EC 2.1.2.-), encoded by MetaCyc_GJYA_57_MONOMER. KEGG R06974.
- H(+) + formate <=> CO(2) + H2 in the intracellular. R09094, no gene assigned. KEGG R09094.
- H(+) + 3-methyl-2-oxobutanoate <=> CO(2) + isobutyraldehyde in the intracellular. MNXR22886_i (EC 4.1.1.72), encoded by MetaCyc_GJYA_302_MONOMER.
- H(+) + a 2(R)-hydroperoxy fatty acid <=> CO(2) + H2O + fatty aldehyde in the intracellular. MNXR63219_i, no gene assigned.
- 2 H(+) + 2-Methyl-4-amino-5-hydroxymethylpyrimidine diphosphate + 2-(2-carboxy-4-methylthiazol-5-yl)ethyl phosphate <=> diphosphate(3-) + CO(2) + thiamine(1+) monophosphate(2-) in the intracellular. MNXR62640_i (EC 2.5.1.3), encoded by MetaCyc_GJYA_1103_MONOMER.
- H2O + 8-oxo-GTP <=> H(+) + diphosphate(3-) + 8-oxo-GMP in the intracellular. MNXR9934_i (EC 3.5.4.25, 3.6.1.-, 3.6.1.19, 3.6.1.55, 3.6.1.56), no gene assigned.
- diphosphate(3-) + RNA <=> RNA + ribonucleoside triphosphate in the intracellular. MNXR14612_i (EC 2.7.7.48, 2.7.7.6), encoded by MetaCyc_GJYA_95_MONOMER or MetaCyc_GJYA_120_MONOMER or MetaCyc_GJYA_121_MONOMER or MetaCyc_GJYA_288_MONOMER or MetaCyc_GJYA_441_MONOMER.
- RNA + ribonucleoside diphosphate <=> RNA + phosphate in the intracellular. MNXR17217_i (EC 2.7.7.56, 2.7.7.8), encoded by MetaCyc_GJYA_1274_MONOMER or MetaCyc_GJYA_247_MONOMER.
- H(+) + ATP + ribonucleoside diphosphate <=> ribonucleoside triphosphate + ADP in the intracellular. ATP:nucleoside-diphosphate phosphotransferase (EC 2.7.4.6), encoded by MetaCyc_GJYA_1412_MONOMER. KEGG R00331.
- H2O + ribonucleoside triphosphate <=> H(+) + diphosphate(3-) + a nucleoside monophosphate in the intracellular. MNXR36946_i (EC 3.6.1.19), encoded by MetaCyc_GJYA_1430_MONOMER.
- H2O + a RNA-DNA hybrid <=> DNA + a nucleoside monophosphate in the intracellular. MNXR61655_i (EC 3.1.26.4), encoded by MetaCyc_GJYA_1015_MONOMER or MetaCyc_GJYA_1843_MONOMER.
- H2O + a nucleoside monophosphate <=> ribonucleoside + phosphate in the intracellular. 5'-ribonucleotide phosphohydrolase (EC 3.1.3.31, 3.1.3.5), encoded by MetaCyc_GJYA_504_MONOMER. KEGG R07297.
- DNA <=> DNA + a nucleoside monophosphate in the intracellular. MNXR36846_i (EC 3.1.11.2), encoded by MetaCyc_GJYA_1618_MONOMER.
- a tRNA precursor with a 5' extension and a short 3' extension <=> a tRNA precursor with a 5' extension + a nucleoside monophosphate in the intracellular. MNXR38001_i (EC 3.1.13.5), no gene assigned.
- ribonucleoside diphosphate + a tRNA precursor with a 5' extension <=> a tRNA precursor with a 5' extension and a short 3' extension + phosphate in the intracellular. MNXR37999_i (EC 2.7.7.56), encoded by MetaCyc_GJYA_1274_MONOMER.
- a polycistronic tRNA precursor <=> a tRNA precursor with a 5' extension and a short 3' extension + a polycistronic tRNA precursor in the intracellular. MNXR24313_i (EC 3.1.26.12), no gene assigned.
- a tRNA precursor with a 5' extension and a long 3' trailer <=> a tRNA precursor with a 5' extension and a short 3' extension + a nucleoside monophosphate in the intracellular. MNXR37998_i (EC 3.1.13.1), encoded by MetaCyc_GJYA_247_MONOMER.
- a tRNA precursor with a 5' extension and a short 3' extension <=> a single-stranded RNA + a tRNA precursor with a short 3' extension in the intracellular. MNXR19665_i (EC 3.1.26.5), encoded by MetaCyc_GJYA_1942_MONOMER.
- RNase III mRNA processing substrate <=> RNase III processing product mRNA + 2 a single-stranded RNA in the intracellular. MNXR19663_i (EC 3.1.26.3), encoded by MetaCyc_GJYA_251_MONOMER or MetaCyc_GJYA_1516_MONOMER.
- a tRNA precursor with a 5' extension <=> a single-stranded RNA + an uncharged tRNA in the intracellular. MNXR24308_i (EC 3.1.26.5), encoded by MetaCyc_GJYA_1942_MONOMER.
- ribonucleoside diphosphate + an uncharged tRNA <=> a tRNA precursor with a short 3' extension + phosphate in the intracellular. MNXR38000_i (EC 2.7.7.56), encoded by MetaCyc_GJYA_1274_MONOMER.
- a tRNA precursor with a short 3' extension <=> an uncharged tRNA + a nucleoside monophosphate in the intracellular. MNXR38002_i (EC 3.1.13.5), no gene assigned.
- H2O + single-stranded DNA <=> a single-stranded oligodeoxyribonucleotide + a nucleoside monophosphate in the intracellular. MNXR61637_i (EC 3.1.11.6), encoded by MetaCyc_GJYA_559_MONOMER or MetaCyc_GJYA_560_MONOMER.
- a tRNA precursor with a 5' extension and a long 3' trailer <=> a tRNA precursor with a 5' extension + a nucleoside monophosphate in the intracellular. MNXR37944_i (EC 3.1.13.1), encoded by MetaCyc_GJYA_1566_MONOMER.
- a polycistronic tRNA precursor <=> a polycistronic tRNA precursor + a tRNA precursor with a 5' extension and a long 3' trailer in the intracellular. MNXR24306_i (EC 3.1.26.12), no gene assigned.
- 2'-deoxyribonucleoside triphosphate + DNA <=> diphosphate(3-) + DNA in the intracellular. Deoxynucleoside triphosphate:DNA deoxynucleotidyltransferase (EC 2.7.7.31, 2.7.7.49, 2.7.7.7), encoded by MetaCyc_GJYA_1194_MONOMER or MetaCyc_GJYA_2_MONOMER or MetaCyc_GJYA_233_MONOMER or MetaCyc_GJYA_606_MONOMER or MetaCyc_GJYA_698_MONOMER or MetaCyc_GJYA_920_MONOMER or MetaCyc_GJYA_1633_MONOMER or MetaCyc_GJYA_1847_MONOMER or MetaCyc_GJYA_1871_MONOMER or MetaCyc_GJYA_1974_MONOMER. KEGG R00379.
- H(+) + H2O + 8-oxo-dGTP <=> 2 H(+) + diphosphate(3-) + 8-oxo-dGMP in the intracellular. 8-oxo-dGTP diphosphohydrolase (EC 3.6.1.55), encoded by MetaCyc_GJYA_759_MONOMER or MetaCyc_GJYA_1386_MONOMER. KEGG R09832.
- ATP + a tRNA precursor + 2 CTP(3-) <=> 3 diphosphate(3-) + a tRNA containing a 3' CCA end in the intracellular. MNXR24844_i (EC 2.7.7.72), encoded by MetaCyc_GJYA_1274_MONOMER.
- H(+) + an apo glycine-cleavage complex H protein + lipoate + ATP <=> diphosphate(3-) + AMP + a [glycine-cleavage complex H protein] N6-lipoyl-L-lysine in the intracellular. MNXR24114_i (EC 2.7.7.63), encoded by MetaCyc_GJYA_813_MONOMER.
- AMP + a [glycine-cleavage complex H protein] N6-lipoyl-L-lysine <=> an apo glycine-cleavage complex H protein + lipoyl-AMP(1-) in the intracellular. MNXR62758_i (EC 2.7.7.63), encoded by MetaCyc_GJYA_813_MONOMER.
- AMP + a [lipoyl-carrier protein] N6-lipoyl-L-lysine <=> lipoyl-AMP(1-) + lipoylprotein in the intracellular. MNXR63595_i (EC 2.7.7.63), encoded by MetaCyc_GJYA_813_MONOMER.
- H2O + a [lipoyl-carrier protein] N6-lipoyl-L-lysine <=> lipoate + lipoylprotein in the intracellular. MNXR62751_i (EC 3.5.1.-), no gene assigned.
- a [lipoyl-carrier protein] N6-lipoyl-L-lysine + glycine cleavage system lipoyl carrier <=> a [glycine-cleavage complex H protein] N6-lipoyl-L-lysine + lipoylprotein in the intracellular. MNXR62752_i (EC 2.3.1.200), no gene assigned.
- H(+) + 2 phosphate <=> diphosphate(3-) + H2O in the intracellular. diphosphate phosphohydrolase (EC 3.6.1.1), encoded by MetaCyc_GJYA_898_MONOMER or MetaCyc_GJYA_1657_MONOMER. KEGG R00004.
- 2 H(+) + diphosphate(3-) + AMP + a [tRNAIle2]-2-lysidine34 <=> a [tRNAIle2]-cytidine34 + ATP + L-lysinium(1+) in the intracellular. MNXR63196_i (EC 6.3.4.19), encoded by MetaCyc_GJYA_15_MONOMER.
- H(+) + a 1,2-diacylglycerol-3-phosphate + CTP(3-) <=> diphosphate(3-) + a CDP-2,3,4-saturated-diacylglycerol in the intracellular. MNXR63932_i (EC 2.7.7.41), encoded by MetaCyc_GJYA_230_MONOMER.
- Dimethylallyl diphosphate + polynucleotide <=> diphosphate(3-) + a tRNA containing N6-dimethylallyladenosine in the intracellular. MNXR63935_i (EC 2.5.1.75), encoded by MetaCyc_GJYA_733_MONOMER.
- a biotinylated [BCCP monomer] + diphosphate(3-) + AMP <=> a [biotin-carboxyl-carrier protein monomer] + ATP + biotin in the intracellular. MNXR20176_i (EC 6.3.4.15), encoded by MetaCyc_GJYA_700_MONOMER.
- H(+) + diphosphate(3-) + GTP <=> H(+) + guanosine 3'-diphosphate 5'-triphosphate + H2O in the intracellular. MNXR63945_i (EC 3.1.7.2), encoded by MetaCyc_GJYA_197_MONOMER.
- H(+) + tRNAGlx + ATP + L-glutamate <=> diphosphate(3-) + AMP + L-glutamyl-tRNAGlx in the intracellular. MNXR61841_i (EC 6.1.1.24), encoded by MetaCyc_GJYA_1946_MONOMER.
- H(+) + canavaninosuccinate + diphosphate(3-) + AMP <=> O-ureidohomoserine + ATP + L-aspartate(1-) in the intracellular. MNXR20784_i (EC 6.3.4.5), encoded by MetaCyc_GJYA_1944_MONOMER.
- H2O + ribonucleoside triphosphate <=> 2 H(+) + ribonucleoside diphosphate + phosphate in the intracellular. NTP phosphohydrolase (EC 3.6.1.15, 3.6.4.13), encoded by MetaCyc_GJYA_1680_MONOMER. KEGG R02319.
- thioredoxin + ribonucleoside diphosphate <=> thioredoxin disulfide + H2O + 2'-deoxyribonucleoside diphosphate in the intracellular. 2'-Deoxyribonucleoside diphosphate:oxidized-thioredoxin 2'-oxidoreductase (EC 1.17.4.1), encoded by MetaCyc_GJYA_642_MONOMER or MetaCyc_GJYA_643_MONOMER. KEGG R04294.
- H(+) + thioredoxin + trioxidosulfanidosulfate(1-) + O-acetyl-L-serine zwitterion <=> thioredoxin disulfide + acetate + L-cysteine zwitterion + HSO(3)(-) in the intracellular. O3-acetyl-L-serine:thiosulfate 2-amino-2-carboxyethyltransferase (reducing, L-cysteine-forming) (EC 2.5.1.47, 2.5.1.49, 4.2.99.8), encoded by SGPB_0401. KEGG R04859.
- citrate <=> acetate + oxaloacetate in the intracellular. citrate oxaloacetate-lyase (forming acetate from the pro-S carboxymethyl group of citrate) (EC 4.1.3.6), encoded by SGPB_0583. KEGG R00362.
- 2 H(+) + acetate + L-selenocysteine zwitterion <=> H(+) + O-acetyl-L-serine zwitterion + hydrogen selenide in the intracellular. O3-Acetyl-L-serine acetate-lyase (adding hydrogen sulfide) (EC 2.5.1.47), encoded by MetaCyc_GJYA_452_MONOMER. KEGG R03601.
- H(+) + succinate(2-) + cystathionine <=> L-cysteine zwitterion + O-succinyl-L-homoserinate(1-) in the intracellular. R02508 (EC 2.5.1.48), encoded by SGPB_1576. KEGG R02508.
- (5-hydroxyindol-3-yl)acetaldehyde + L-cysteine zwitterion <=> 5-hydroxyindole thiazolidine carboxylate + H2O in the intracellular. MNXR21031_i, no gene assigned.
- thioredoxin <=> thioredoxin disulfide + 2 e(-) in the intracellular. MNXR64198_i, no gene assigned.
- thioredoxin + ribonucleoside triphosphate <=> thioredoxin disulfide + H2O + 2'-deoxyribonucleoside triphosphate in the intracellular. 2'-Deoxyribonucleoside triphosphate:oxydized-thioredoxin 2'-oxidoreductase (EC 1.17.4.2), encoded by MetaCyc_GJYA_2016_MONOMER. KEGG R04315.
- thioredoxin + a protein-L-methionine-(S)-S-oxide <=> thioredoxin disulfide + H2O + L-methionine zwitterion in the intracellular. MNXR63596_i (EC 1.8.4.11), encoded by MetaCyc_GJYA_1579_MONOMER.
- 2 H(+) + an epoxyqueuosine34 in tRNA + adenine + L-methionine zwitterion <=> a 7-aminomethyl-7-deazaguanosine34 in tRNA + S-adenosyl-L-methionine in the intracellular. MNXR24120_i (EC 2.4.99.17), encoded by MetaCyc_GJYA_609_MONOMER.
- 7-ammoniomethyl-7-deazaguanine + a guanine34 in tRNA <=> a 7-aminomethyl-7-deazaguanosine34 in tRNA + guanine in the intracellular. MNXR63854_i (EC 2.4.2.29), encoded by MetaCyc_GJYA_1968_MONOMER.
- H2O + guanosine <=> aldehydo-D-ribose + guanine in the intracellular. MNXR24172_i (EC 3.2.2.1), no gene assigned.
- H2O + cytidine <=> aldehydo-D-ribose + cytosine in the intracellular. MNXR5507_i (EC 3.2.2.-), no gene assigned.
- H2O + uridine <=> uracil + aldehydo-D-ribose in the intracellular. MNXR6175_i (EC 3.2.2.3), no gene assigned.
- H2O + adenosine <=> adenine + aldehydo-D-ribose in the intracellular. MNXR20082_i (EC 3.2.2.7), no gene assigned.
- beta-D-ribose <=> aldehydo-D-ribose in the intracellular. MNXR24255_i, no gene assigned.
- 5'-chloro-5'-deoxyadenosine + phosphate <=> 5-chloro-5-deoxyribose 1-phosphate + adenine in the intracellular. MNXR21667_i (EC 2.4.2.1), encoded by MetaCyc_GJYA_866_MONOMER or MetaCyc_GJYA_869_MONOMER.
- 5'-deoxy-5'-fluoroadenosine + phosphate <=> 5-fluoro-5-deoxy-D-ribose-1-phosphate + adenine in the intracellular. MNXR21687_i (EC 2.4.2.1), encoded by MetaCyc_GJYA_866_MONOMER or MetaCyc_GJYA_869_MONOMER.
- 5-fluoro-5-deoxy-D-ribose-1-phosphate <=> 5-fluoro-5-deoxy-d-ribulose-1-phosphate in the intracellular. MNXR21688_i (EC 5.3.1.-), no gene assigned.
- fluoroacetaldehyde + glycerone phosphate <=> 5-fluoro-5-deoxy-d-ribulose-1-phosphate in the intracellular. MNXR21689_i, no gene assigned.
- uracil + an AP(apurinic or apyrimidinic) site created by glycosylic bond cleavage <=> a DNA with uracil in the intracellular. MNXR24137_i (EC 3.2.2.27), encoded by MetaCyc_GJYA_901_MONOMER.
- H(+) + queuine + a guanine34 in tRNA <=> guanine + queuosine at position 34 of a tRNA in the intracellular. MNXR62085_i (EC 2.4.2.29), encoded by MetaCyc_GJYA_1968_MONOMER.
- an epoxyqueuosine34 in tRNA <=> queuosine at position 34 of a tRNA in the intracellular. MNXR49556_i, no gene assigned.
- 5'-deoxy-5'-fluoroadenosine + L-methionine zwitterion <=> S-adenosyl-L-methionine + fluoride in the intracellular. S-adenosyl-L-methionine:fluoride adenosyltransferase (EC 2.5.1.63), encoded by MetaCyc_GJYA_1721_MONOMER. KEGG R09637.
- H(+) + S-adenosyl-L-homocysteine + tRNA containing 5-methylaminomethyl-2-thiouridylate <=> S-adenosyl-L-methionine + a tRNA containing 5-aminomethyl-2-thiouridine in the intracellular. S-adenosyl-L-methionine:tRNA 5-methylaminomethyl-2-thiouridine methyltransferase (EC 2.1.1.61), encoded by MetaCyc_GJYA_2071_MONOMER. KEGG R00601.
- S-adenosyl-L-methionine + a reduced flavodoxin + a [formate C acetyltransferase]-glycine <=> a [formate C acetyltransferase]-glycin -2-yl radical + a flavodoxin semiquinone + 5'-deoxyadenosine + L-methionine zwitterion in the intracellular. MNXR49917_i (EC 1.97.1.4), encoded by MetaCyc_GJYA_1659_MONOMER or MetaCyc_GJYA_2013_MONOMER.
- H2O + a protein with N-terminal methionine <=> L-methionine zwitterion + a peptide in the intracellular. MNXR61744_i (EC 3.4.11.18), encoded by MetaCyc_GJYA_705_MONOMER.
- H2O + a peptide with a leader sequence <=> a leader sequence + a peptide in the intracellular. MNXR61786_i (EC 3.4.21.89), encoded by MetaCyc_GJYA_527_MONOMER or MetaCyc_GJYA_923_MONOMER or MetaCyc_GJYA_1844_MONOMER or MetaCyc_GJYA_1920_MONOMER.
- H2O + a O-sialoglycoprotein <=> a peptide in the intracellular. MNXR61809_i (EC 3.4.24.57), encoded by MetaCyc_GJYA_1881_MONOMER.
- H2O + protein polypeptide chain <=> a peptide + dipeptide in the intracellular. MNXR61754_i (EC 3.4.14.11), encoded by MetaCyc_GJYA_1861_MONOMER.
- H2O + tripeptide <=> an L-amino acid + dipeptide in the intracellular. MNXR61746_i (EC 3.4.11.4), encoded by MetaCyc_GJYA_1356_MONOMER.
- H2O + a peptide <=> an L-amino acid + a peptide in the intracellular. MNXR61739_i (EC 3.4.11.1, 3.4.11.14, 3.4.11.16, 3.4.11.9, 3.4.16.5, 3.4.17.1, 3.4.17.18, 3.4.17.19), encoded by MetaCyc_GJYA_1802_MONOMER.
- H2O + dipeptide <=> an L-amino acid in the intracellular. MNXR61749_i (EC 3.4.13.17, 3.4.13.18, 3.4.13.4, 3.4.13.5), encoded by MetaCyc_GJYA_668_MONOMER.
- L-proline + an L-amino acid <=> a dipeptide with proline at carboxy terminal + H2O in the intracellular. MNXR36926_i (EC 3.4.13.9), encoded by MetaCyc_GJYA_1536_MONOMER.
- protein polypeptide chain <=> a peptide in the intracellular. MNXR61742_i (EC 3.4.11.15, 3.4.11.20, 3.4.11.21, 3.4.11.3, 3.4.11.6, 3.4.18.1, 3.4.21.-, 3.4.21.1, 3.4.21.10, 3.4.21.100, 3.4.21.102, 3.4.21.103, 3.4.21.106, 3.4.21.107, 3.4.21.108, 3.4.21.109, 3.4.21.112, 3.4.21.117, 3.4.21.118, 3.4.21.12, 3.4.21.19, 3.4.21.2, 3.4.21.20, 3.4.21.25, 3.4.21.26, 3.4.21.3, 3.4.21.34, 3.4.21.35, 3.4.21.36, 3.4.21.37, 3.4.21.39, 3.4.21.4, 3.4.21.48, 3.4.21.49, 3.4.21.50, 3.4.21.53, 3.4.21.57, 3.4.21.59, 3.4.21.61, 3.4.21.62, 3.4.21.63, 3.4.21.64, 3.4.21.65, 3.4.21.66, 3.4.21.67, 3.4.21.70, 3.4.21.71, 3.4.21.76, 3.4.21.78, 3.4.21.79, 3.4.21.80, 3.4.21.81, 3.4.21.82, 3.4.21.90, 3.4.21.91, 3.4.21.92, 3.4.21.93, 3.4.21.94, 3.4.21.96, 3.4.21.97, 3.4.21.99, 3.4.22.1, 3.4.22.10, 3.4.22.15, 3.4.22.16, 3.4.22.2, 3.4.22.25, 3.4.22.27, 3.4.22.3, 3.4.22.30, 3.4.22.31, 3.4.22.32, 3.4.22.33, 3.4.22.34, 3.4.22.35, 3.4.22.37, 3.4.22.38, 3.4.22.39, 3.4.22.41, 3.4.22.42, 3.4.22.43, 3.4.22.44, 3.4.22.46, 3.4.22.47, 3.4.22.48, 3.4.22.50, 3.4.22.51, 3.4.22.52, 3.4.22.6, 3.4.22.67, 3.4.22.7, 3.4.22.8, 3.4.23.1, 3.4.23.12, 3.4.23.16, 3.4.23.18, 3.4.23.19, 3.4.23.2, 3.4.23.20, 3.4.23.21, 3.4.23.22, 3.4.23.23, 3.4.23.24, 3.4.23.25, 3.4.23.26, 3.4.23.28, 3.4.23.29, 3.4.23.3, 3.4.23.30, 3.4.23.31, 3.4.23.32, 3.4.23.34, 3.4.23.40, 3.4.23.41, 3.4.23.42, 3.4.23.44, 3.4.23.47, 3.4.23.49, 3.4.23.5, 3.4.24.1, 3.4.24.11, 3.4.24.12, 3.4.24.15, 3.4.24.17, 3.4.24.18, 3.4.24.20, 3.4.24.21, 3.4.24.22, 3.4.24.23, 3.4.24.24, 3.4.24.25, 3.4.24.26, 3.4.24.27, 3.4.24.28, 3.4.24.29, 3.4.24.30, 3.4.24.31, 3.4.24.33, 3.4.24.34, 3.4.24.35, 3.4.24.36, 3.4.24.37, 3.4.24.38, 3.4.24.39, 3.4.24.40, 3.4.24.41, 3.4.24.42, 3.4.24.43, 3.4.24.44, 3.4.24.45, 3.4.24.46, 3.4.24.47, 3.4.24.48, 3.4.24.49, 3.4.24.50, 3.4.24.51, 3.4.24.52, 3.4.24.53, 3.4.24.54, 3.4.24.6, 3.4.24.60, 3.4.24.61, 3.4.24.62, 3.4.24.63, 3.4.24.65, 3.4.24.66, 3.4.24.67, 3.4.24.69, 3.4.24.72, 3.4.24.73, 3.4.24.74, 3.4.24.78, 3.4.24.81, 3.4.24.83, 3.4.24.85, 3.4.25.1, 5.3.4.1), encoded by MetaCyc_GJYA_1494_MONOMER or MetaCyc_GJYA_1495_MONOMER or MetaCyc_GJYA_1643_MONOMER or MetaCyc_GJYA_2006_MONOMER or MetaCyc_GJYA_2101_MONOMER.
- H2O + protein polypeptide chain <=> a peptide in the intracellular. MNXR61807_i (EC 3.4.24.-, 3.4.24.55, 3.4.24.76, 3.4.24.77), encoded by MetaCyc_GJYA_1494_MONOMER or MetaCyc_GJYA_1495_MONOMER.
- oligopeptide <=> a peptide in the intracellular. MNXR61783_i (EC 3.4.21.83, 3.4.24.16, 3.4.24.70), encoded by MetaCyc_GJYA_1494_MONOMER or MetaCyc_GJYA_1495_MONOMER.
- a cleaved type IV prepillin + a peptide <=> a type IV prepillin in the intracellular. MNXR61801_i (EC 3.4.23.43), encoded by MetaCyc_GJYA_527_MONOMER.
- a peptide + L-glutamate <=> a L-glutamyl peptide + H2O in the intracellular. MNXR61748_i (EC 3.4.11.7), encoded by MetaCyc_GJYA_137_MONOMER.
- H2O + peptidoglycan <=> N-acetylmuramate + a peptide in the intracellular. MNXR61806_i (EC 3.4.24.32, 3.5.1.28), encoded by MetaCyc_GJYA_674_MONOMER or MetaCyc_GJYA_277_MONOMER or MetaCyc_GJYA_1483_MONOMER.
- H(+) + DNA-6-Methyl-Amino-Purines + S-adenosyl-L-homocysteine <=> DNA-Adenines + S-adenosyl-L-methionine in the intracellular. R02961 (EC 2.1.1.72), encoded by MetaCyc_GJYA_130_MONOMER. KEGG R02961.
- S-adenosyl-L-homocysteine + a methylated methyl acceptor <=> S-adenosyl-L-methionine + a demethylated methyl acceptor in the intracellular. MNXR49698_i (EC 2.1.1.-), no gene assigned.
- H2O + thiamine(1+) monophosphate(2-) <=> thiamine(1+) + phosphate in the intracellular. MNXR5047_i (EC 3.1.3.2), no gene assigned.
- H(+) + AMP + Thiamine diphosphate <=> ATP + thiamine(1+) in the intracellular. MNXR57101_i (EC 2.7.6.2), encoded by MetaCyc_GJYA_1900_MONOMER.
- H2O + thiamine(1+) <=> H(+) + 4-amino-5-hydroxymethyl-2-methylpyrimidine + 5-(2-hydroxyethyl)-4-methylthiazole in the intracellular. MNXR5106_i (EC 3.5.99.2), encoded by MetaCyc_GJYA_1106_MONOMER.
- H2O + 4-amino-5-aminomethyl-2-methylpyrimidine <=> NH4(+) + 4-amino-5-hydroxymethyl-2-methylpyrimidine in the intracellular. 4-amino-5-aminomethyl-2-methylpyrimidine aminohydrolase (EC 3.5.99.2), encoded by MetaCyc_GJYA_1106_MONOMER. KEGG R09993.
- pyrazinecarboxamide + H2O <=> pyrazine-2-carboxylate + NH4(+) in the intracellular. MNXR57681_i (EC 3.5.1.-, 3.5.1.19), encoded by MetaCyc_GJYA_1775_MONOMER.
- N-acetylmuramoyl-L-alanyl-D-isoglutaminyl-N-(β-D-asparatyl)-L-lysyl-D-alanine-diphosphoundecaprenyl-N-acetylglucosamine + NH4(+) <=> N-acetylmuramoyl-L-alanyl-D-isoglutaminyl-N-(β-D-asparaginyl)-L-lysyl-D-alanine-diphosphoundecaprenyl-N-acetylglucosamine + H2O in the intracellular. MNXR21402_i, no gene assigned.
- H(+) + a peptidoglycan dimer (tetrapeptide) + Undecaprenyl diphosphate <=> 2 N-acetylmuramoyl-L-alanyl-D-isoglutaminyl-N-(β-D-asparaginyl)-L-lysyl-D-alanine-diphosphoundecaprenyl-N-acetylglucosamine in the intracellular. MNXR62355_i (EC 2.4.1.129), no gene assigned.
- H(+) + N-acetylmuramoyl-L-alanyl-D-glutamyl-L-lysyl-D-alanine-diphosphoundecaprenyl-N-acetylglucosamine + NH4(+) <=> H(+) + N-acetylmuramoyl-L-alanyl-D-isoglutaminyl-L-lysyl-D-alanyl-diphosphoundecaprenyl-N-acetylglucosamine + H2O in the intracellular. MNXR21404_i, no gene assigned.
- H(+) + N-acetylmuramoyl-L-alanyl-D-isoglutaminyl-N-(β-D-asparatyl)-L-lysyl-D-alanine-diphosphoundecaprenyl-N-acetylglucosamine + ADP + phosphate <=> N-acetylmuramoyl-L-alanyl-D-isoglutaminyl-L-lysyl-D-alanyl-diphosphoundecaprenyl-N-acetylglucosamine + ATP + D-aspartate(1-) in the intracellular. MNXR21403_i (EC 6.3.1.12), no gene assigned.
- H2O + 4-aminoimidazole <=> 2 H(+) + NH4(+) + 4-imidazolone in the intracellular. MNXR37249_i (EC 3.5.4.8), no gene assigned.
- H(+) + H2O + 4-imidazolone <=> N-formimidoylglycine zwitterion in the intracellular. MNXR37275_i (EC 3.5.2.-), no gene assigned.
- H(+) + NH4(+) <=> NH4(+) in the intracellular. MNXR24226_i, no gene assigned.
- H(+) + 2-iminoacetate + H2O <=> NH4(+) + glyoxylate in the intracellular. MNXR62931_i (EC 1.4.3.19), no gene assigned.
- H(+) + H2O + undecaprenyldiphospho-N-acetyl-(N-acetylglucosaminyl)muramoyl-L-alanyl-D-isoglutaminyl-L-lysyl-D-alanyl-D-alanine <=> H(+) + undecaprenyldiphosphonato-N-acetyl-(N-acetylglucosaminyl)muramoyl-L-alanyl-gamma-D-glutamyl-L-lysyl-D-alanyl-D-alanine + NH4(+) in the intracellular. MNXR21398_i, no gene assigned.
- undecaprenyldiphosphonato-N-acetyl-(N-acetylglucosaminyl)muramoyl-L-alanyl-gamma-D-glutamyl-L-lysyl-D-alanyl-D-alanine + peptidoglycan <=> peptidoglycan + Undecaprenyl diphosphate in the intracellular. MNXR61525_i (EC 2.4.1.129), encoded by MetaCyc_GJYA_161_MONOMER.
- H2O + peptidoglycan <=> N-acetyl-D-glucosamine + a peptidoglycan with cleaved N-acetyl-glucosamine in the intracellular. MNXR61699_i (EC 3.2.1.17), encoded by MetaCyc_GJYA_1482_MONOMER.
- H2O + beta-D-GlcpNAc-(1->4)-beta-D-GlcpNAc-(1->4)-beta-D-GlcpNAc <=> N-acetyl-D-glucosamine + N,N'-diacetylchitobiose in the intracellular. MNXR62645_i (EC 3.2.1.52), encoded by MetaCyc_GJYA_1020_MONOMER or MetaCyc_GJYA_1021_MONOMER.
- H(+) + a peptidoglycan tetramer with L,D cross-links (L-lys-D-Asn-L-Lys) + 4 D-alanine zwitterion + Undecaprenyl diphosphate <=> 2 a peptidoglycan dimer (tetrapeptide) + 3 H2O in the intracellular. MNXR62356_i (EC 3.4.16.-), no gene assigned.
- H(+) + a peptidoglycan with D,D cross-link (S. aureus) + 4 D-alanine zwitterion + Undecaprenyl diphosphate <=> 2 a peptidoglycan dimer (S. aureus) + 3 H2O in the intracellular. MNXR62278_i (EC 3.4.16.4), encoded by MetaCyc_GJYA_276_MONOMER or MetaCyc_GJYA_320_MONOMER.
- H(+) + a peptidoglycan with D,D cross-link (E. faecium) + 4 D-alanine zwitterion + Undecaprenyl diphosphate <=> 2 a peptidoglycan dimer (E. faeciums) + 3 H2O in the intracellular. MNXR62358_i (EC 3.4.16.4), encoded by MetaCyc_GJYA_276_MONOMER or MetaCyc_GJYA_320_MONOMER.
- H(+) + a peptidoglycan dimer (E. faeciums) + Undecaprenyl diphosphate <=> 2 N-acetylmuramoyl-L-alanyl-D-isoglutaminyl-N-(β-D-asparaginyl)-L-lysyl-D-alanyl-D-alanine-diphosphoundecaprenyl-N-acetylglucosamine in the intracellular. MNXR62357_i (EC 2.4.1.129), no gene assigned.
- a peptidoglycan dimer (meso-diaminopimelate containing) + 2 H2O <=> a peptidoglycan with D,D cross-links (meso-diaminopimelate containing) + 2 D-alanine zwitterion + Undecaprenyl diphosphate in the intracellular. MNXR62348_i (EC 3.4.16.4), encoded by MetaCyc_GJYA_276_MONOMER or MetaCyc_GJYA_320_MONOMER.
- D-alanine zwitterion + UDP-N-acetylmuramoyl-L-alanyl-γ-D-glutamyl-L-lysyl-D-alanine <=> UDP-N-acetylmuramoyl-L-alanyl-gamma-D-glutamyl-L-lysyl-D-alanyl-D-alanine(3-) + H2O in the intracellular. MNXR35070_i (EC 3.4.17.14), no gene assigned.
- UDP-N-acetylmuramoyl-L-alanyl-gamma-D-glutamyl-L-lysyl-D-alanyl-D-alanine(3-) + ditrans,octacis-undecaprenyl phosphate <=> undecaprenyldiphosphonato-N-acetylmuramoyl-L-alanyl-D-gamma-glutamyl-L-lysyl-D-alanyl-D-alanine + UMP(2-) in the intracellular. MNXR36198_i (EC 2.7.8.13), encoded by MetaCyc_GJYA_420_MONOMER.
- ditrans,octacis-undecaprenyl phosphate + UDP-N-acetylmuramoyl-L-alanyl-γ-D-glutamyl-L-lysyl-D-alanine <=> N-acetylmuramoyl-L-alanyl-γ-D-glutamyl-L-lysyl- D-alanyl-diphosphoundecaprenol + UMP(2-) in the intracellular. MNXR37391_i (EC 2.7.8.13), encoded by MetaCyc_GJYA_420_MONOMER.
- H(+) + N-acetylmuramoyl-L-alanyl-D-glutamyl-L-lysyl-D-alanine-diphosphoundecaprenyl-N-acetylglucosamine + UDP <=> N-acetylmuramoyl-L-alanyl-γ-D-glutamyl-L-lysyl- D-alanyl-diphosphoundecaprenol + UDP-N-acetyl-alpha-D-glucosamine(2-) in the intracellular. MNXR62354_i (EC 2.4.1.227), encoded by MetaCyc_GJYA_536_MONOMER.